Geraniol degradation in Apilactobacillus kunkeei
Subsystem of Lactobacillus kunkeei strain LMbe (Tjmoutinho/Lactobacillus), a genome-scale metabolic model of Apilactobacillus kunkeei. It holds 3 reactions and 1 gene.
The model file names no subsystems; reactions are grouped by the subsystem or pathway that their identifiers have in BiGG, VMH, KEGG or MetaCyc, so a group may be only a fragment of its pathway.

reaction | equation | compartment | EC | gene rule | PMID
rxn07875_c: rxn07875 | H2O + NAD + Geranial ⇌ NADH + 2 H+ + Geranic acid | cytosol | 1.2.1.-, 1.2.1.86 | 148814_._12_._peg_._1046 | -
rxn07876_c: rxn07876 | H2O + NAD + (R)-(+)-Citronellal ⇌ NADH + 2 H+ + Citronellate | cytosol | 1.2.1.- | 148814_._12_._peg_._1046 | -
rxn07885_c: rxn07885 | H2O + NAD + (S)-(-)-Citronellal ⇌ NADH + 2 H+ + Citronellate | cytosol | 1.2.1.- | 148814_._12_._peg_._1046 | -